# Chloroalkane and chloroalkene degradation - Xanthomonas citri pv. citri mf20
KEGG pathway xcf00625
Organism: Xanthomonas citri pv. citri mf20 (Prokaryotes > Bacteria > other Gammaproteobacteria > Xanthomonas)
The steps and any description are KEGG's general ones. This genome's genes are matched to them by orthology.
Class: Metabolism > Xenobiotics biodegradation and metabolism

Reactions:
* Chloroacetaldehyde => Chloroacetic acid. Chloroacetaldehyde + NAD+ + H2O <=> Chloroacetic acid + NADH + H+ (R05286, EC 1.2.1.3). Catalysed by aldehyde dehydrogenase (NAD+): J172_04410, J172_01000.
* trans-3-Chloro-2-propene-1-ol => trans-3-Chloroallyl aldehyde. trans-3-Chloro-2-propene-1-ol + NAD+ <=> trans-3-Chloroallyl aldehyde + NADH + H+ (R05233, EC 1.1.1.1). Catalysed by alcohol dehydrogenase: J172_02999; S-(hydroxymethyl)glutathione dehydrogenase / alcohol dehydrogenase: J172_00764, J172_00848.
* trans-3-Chloroallyl aldehyde => trans-3-Chloroacrylic acid. trans-3-Chloroallyl aldehyde + H2O <=> trans-3-Chloroacrylic acid + 2 H+ (R05237, EC 1.2.1.3). Catalysed by aldehyde dehydrogenase (NAD+): J172_04410, J172_01000.
* cis-3-Chloro-2-propene-1-ol => cis-3-Chloroallyl aldehyde. cis-3-Chloro-2-propene-1-ol + NAD+ <=> cis-3-Chloroallyl aldehyde + NADH + H+ (R05234, EC 1.1.1.1). Catalysed by alcohol dehydrogenase: J172_02999; S-(hydroxymethyl)glutathione dehydrogenase / alcohol dehydrogenase: J172_00764, J172_00848.
* cis-3-Chloroallyl aldehyde => cis-3-Chloroacrylic acid. cis-3-Chloroallyl aldehyde + H2O <=> cis-3-Chloroacrylic acid + 2 H+ (R05238, EC 1.2.1.3). Catalysed by aldehyde dehydrogenase (NAD+): J172_04410, J172_01000.

Compounds on the reference map, across all species:
CO2; Acetyl-CoA; Glyoxylate; Formate; Formaldehyde; Acetaldehyde; Glycolate; Oxalate; 3-Oxopropanoate; CO; Ethylene glycol; Acetylene; Dichloromethane; Ethylene; Ethylene oxide; trans-1,3-Dichloropropene; cis-1,3-Dichloropropene; trans-3-Chloro-2-propene-1-ol; cis-3-Chloro-2-propene-1-ol; trans-3-Chloroallyl aldehyde; trans-3-Chloroacrylic acid; cis-3-Chloroacrylic acid; 1,2-Dichloroethane; 2-Chloroethanol; Chloroacetaldehyde; Chloroacetic acid; Tetrachloroethene; Trichloroethene; trans-1,2-Dichloroethene; cis-1,2-Dichloroethene; Vinyl chloride; Trichloroethanol; TCE epoxide; Dichloroacetate; Trichloroacetate; Chloral; cis-3-Chloroallyl aldehyde; 1,1,1-Trichloroethane; 1,1-Dichloroethane; Chloroethane; Chloroethylene oxide; 2-Hydroxyethyl-CoM; 2-Chloro-2-hydroxyethyl-CoM

Related pathways:
* Pyruvate metabolism; Glyoxylate and dicarboxylate metabolism; Methane metabolism
